Synthesis and degradation of ketone bodies in an organism or community that the file does not name
Subsystem of iMF217_v2 (mfondi/CDKL5_recombinant_production), a genome-scale metabolic model of an organism or community that the file does not name. It holds 3 reactions and 6 genes.
The model file names no subsystems; reactions are grouped by the subsystem or pathway that their identifiers have in BiGG, VMH, KEGG or MetaCyc, so a group may be only a fragment of its pathway.

1. (R)-3-Hydroxybutanoate:NAD+ oxidoreductase (rxn00992), EC 1.1.1.30
   NAD + (R)-3-Hydroxybutanoate <=> NADH + H+ + Acetoacetate  (cytosol)
   Genes: PSHA_RS17780
   Note: KEGG_RID:R01361
PROTEIN_CLASS:1.1.1.30

2. Succinyl-CoA:3-oxo-acid CoA-transferase (rxn00290), EC 2.8.3.5
   Succinyl-CoA + Acetoacetate <=> Succinate + Acetoacetyl-CoA  (cytosol)
   Genes: (PSHA_RS07120 and PSHA_RS07125) or (PSHA_RS14455 and PSHA_RS14450)
   Note: KEGG_RID:R00410
PROTEIN_CLASS:2.8.3.5

3. (S)-3-Hydroxy-3-methylglutaryl-CoA acetoacetate-lyase (rxn00991), EC 4.1.3.4
   HMG-CoA <=> Acetyl-CoA + Acetoacetate  (cytosol)
   Genes: PSHA_RS07130
   Note: KEGG_RID:R01360
PROTEIN_CLASS:4.1.3.4

Genes: PSHA_RS07120, PSHA_RS07125, PSHA_RS14455, PSHA_RS14450, PSHA_RS17780, PSHA_RS07130